# Vancomycin resistance - Yersinia pseudotuberculosis PB1/+ (serotype 1B)
KEGG pathway ypb01502
Organism: Yersinia pseudotuberculosis PB1/+ (serotype 1B) (Prokaryotes > Bacteria > Enterobacteria > Yersinia)
Genes are placed on KEGG's reference pathway by orthology. The organism may not use every step.
Class: Human Diseases > Drug resistance: antimicrobial

Genes:
  YPTS_0717: D-alanine--D-alanine ligase [K01921; EC 6.3.2.4]
  YPTS_0399: alanine racemase [K01775; EC 5.1.1.1]
  YPTS_0711: UDP-N-acetylmuramoylalanyl-D-glutamyl-2,6-diaminopimelate--D-alanyl-D-alanyl ligase [K01929; EC 6.3.2.10]
  YPTS_0712: phospho-N-acetylmuramoyl-pentapeptide-transferase [K01000; EC 2.7.8.13]
  YPTS_0715: UDP-N-acetylglucosamine--N-acetylmuramyl-(pentapeptide) pyrophosphoryl-undecaprenol N-acetylglucosamine transferase [K02563; EC 2.4.1.227]
